iPicre1230 (pnnl/p_celeri_GEM): Terpenoid metabolism
Organism: an organism or community that the file does not name
31 reactions and 23 genes.

reaction | equation | compartment | EC | gene rule | PMID
trans,trans,cis-geranylgeranyl diphosphate synthase | trans,trans-Farnesyl diphosphate + Isopentenyl diphosphate → Diphosphate + trans,trans,cis-Geranylgeranyl diphosphate | cytosol | - | Pren_g03305 | -
dehydrodolichol diphosphate synthase | 7 Isopentenyl diphosphate + trans,trans,cis-Geranylgeranyl diphosphate → Dehydrodolichol diphosphate + 7 Diphosphate | cytosol | - | Pren_g03305 | -
dehydrodolichol diphosphate saturase | Dehydrodolichol diphosphate + NADH → Dolichyl diphosphate + NAD+ | cytosol | - | Pren_g03305 | -
isochorismate_synthase | chorismate ⇌ Isochorismate | chloroplast | - | Pren_g03032 | -
2-Succinyl-5-enolpyruvyl-6-hydroxy-3-cyclohexene-1-carboxylate_synthase | 2-Oxoglutarate + H+ + Isochorismate → CO2 + 2-Succinyl-5-enolpyruvyl-6-hydroxy-3-cyclohexene-1-carboxylate | chloroplast | - | Pren_g03032 | -
2-succinyl-6-hydroxy-2,4-cyclohexadiene-1-carboxylate_synthase | 2-Succinyl-5-enolpyruvyl-6-hydroxy-3-cyclohexene-1-carboxylate → (1R,6R)-2-Succinyl-6-hydroxy-2,4-cyclohexadiene-1-carboxylate + Pyruvate | chloroplast | - | Pren_g03032 | -
2-succinyl-6-hydroxy-2,4-cyclohexadiene-1-carboxylate_synthase | (1R,6R)-2-Succinyl-6-hydroxy-2,4-cyclohexadiene-1-carboxylate → H2O + o-Succinylbenzoate | chloroplast | - | Pren_g03032 | -
o-succinylbenzoate-CoA_ligase | ATP + CoA + o-Succinylbenzoate → AMP + H+ + Diphosphate + O-Succinylbenzoyl-CoA | chloroplast | - | Pren_g09815 or Pren_g07554 or Pren_g08022 or Pren_g03349 or Pren_g03297 or Pren_g05524 | -
naphthoate_synthase | O-Succinylbenzoyl-CoA → CoA + 1,4-Dihydroxy-2-naphthoate | chloroplast | - | Pren_g03089 | -
1,4-dihydroxy-2-naphthoate_octaprenyltransferase | 1,4-Dihydroxy-2-naphthoate + all-trans-Octaprenyl diphosphate → 2-Demethylmenaquinol 8 + CO2 + Diphosphate | chloroplast | - | Pren_g08688 | -
S-adenosylmethione:2-demthylmenaquinole methyltransferase (menaquinone 8) | 2-Demethylmenaquinol 8 + S-Adenosyl-L-methionine → S-Adenosyl-L-homocysteine + Menaquinol 8 | chloroplast | - | Pren_g03796 | -
chorismate pyruvate lyase | chorismate ⇌ 4-Hydroxybenzoate + Pyruvate | chloroplast | - | Pren_g11586 | -
hydroxybenzoate_octaprenyltransferase | 4-Hydroxybenzoate + all-trans-Octaprenyl diphosphate → 3-Octaprenyl-4-hydroxybenzoate + Diphosphate | chloroplast | - | Pren_g11345 | -
octaprenyldihydroxybenzoate_synthesis | 2 3-Octaprenyl-4-hydroxybenzoate + O2 → 2 3-Octaprenyl-4,5-dihydroxybenzoate | chloroplast | - | - | -
octaprenyldihydroxybenzoate_methyltransferase | 3-Octaprenyl-4,5-dihydroxybenzoate + S-Adenosyl-L-methionine → 3-Octaprenyl-4-hydroxy-5-methoxybenzoate + S-Adenosyl-L-homocysteine + H+ | chloroplast | - | Pren_g01000 | -
octaprenylhydroxymethoxybenzoate_carboxy-lyase | 3-Octaprenyl-4-hydroxy-5-methoxybenzoate + H+ → 2-Octaprenyl-6-methoxyphenol + CO2 | chloroplast | - | - | -
2-octaprenyl-6-methoxyphenol_hydroxylase | 2-Octaprenyl-6-methoxyphenol + 0.5 O2 → 2-Octaprenyl-6-methoxy-1,4-benzoquinol | chloroplast | - | - | -
2-octaprenyl-6-methoxy-benzoquinol_methylase | 2-Octaprenyl-6-methoxy-1,4-benzoquinol + S-Adenosyl-L-methionine → 2-Octaprenyl-3-methyl-6-methoxy- 1,4-benzoquinol + S-Adenosyl-L-homocysteine + H+ | chloroplast | - | Pren_g10799 | -
2-octaprenyl-3-methyl-6-methoxy-1,4-benzoquinol_hydroxylase | 2-Octaprenyl-3-methyl-6-methoxy- 1,4-benzoquinol + H+ + NADPH + O2 → 2-Octaprenyl-3-methyl-5-hydroxy-6-methoxy-1,4-benzoquinol + H2O + NADP+ | chloroplast | - | Pren_g02883 | -
3-dimethylubiquinonol_3-methyltransferase | 2-Octaprenyl-3-methyl-5-hydroxy-6-methoxy-1,4-benzoquinol + S-Adenosyl-L-methionine → S-Adenosyl-L-homocysteine + Ubiquinol-8 | chloroplast | - | Pren_g01000 | -
all-trans-nonaprenyl-diphosphate synthase (geranyl diphosphate) | Geranyl diphosphate + 7 Isopentenyl diphosphate → 7 H+ + all-trans-Nonaprenyl diphosphate + 7 Diphosphate | chloroplast | - | Pren_g10404 or Pren_g06303 or Pren_g02689 | -
homogentisate_solanesyltransferase | Homogentisate + all-trans-Nonaprenyl diphosphate → CO2 + 2-Methyl-6-solanyl-1,4-benzoquinol + Diphosphate | chloroplast | - | Pren_g03161 | -
MSBQ_methyltransferase | S-Adenosyl-L-methionine + 2-Methyl-6-solanyl-1,4-benzoquinol → S-Adenosyl-L-homocysteine + H+ + Plastoquinol-9 | chloroplast | - | Pren_g05974 or Pren_g01692 or Pren_g01692 | -
all-trans-nonaprenyl-diphosphate synthase (geranylgeranyl diphosphate) | Geranylgeranyl diphosphate + 5 Isopentenyl diphosphate → 5 H+ + all-trans-Nonaprenyl diphosphate + 5 Diphosphate | chloroplast | - | Pren_g10404 or Pren_g06303 or Pren_g02689 | -
homogentisate_geranylgeranyltransferase | Geranylgeranyl diphosphate + Homogentisate → CO2 + 6-Geranylgeranyl-2-methylbenzene-1,4-diol + Diphosphate | chloroplast | - | Pren_g03161 | -
6-geranylgeranyl-2-methylbenzene-1,4-diol_methyltransferase | S-Adenosyl-L-methionine + 6-Geranylgeranyl-2-methylbenzene-1,4-diol → S-Adenosyl-L-homocysteine + 6-Geranylgeranyl-2,3-dimethylbenzene-1,4-diol | chloroplast | - | Pren_g05974 or Pren_g01692 or Pren_g01692 | -
tocotrienol cyclase (gamma) | 6-Geranylgeranyl-2,3-dimethylbenzene-1,4-diol → gamma-Tocotrienol | chloroplast | - | Pren_g01012 | -
tocotrienol methyltransferase (gamma) | S-Adenosyl-L-methionine + gamma-Tocotrienol → S-Adenosyl-L-homocysteine + alpha-Tocotrienol | chloroplast | - | Pren_g05974 or Pren_g01692 or Pren_g01692 | -
tocotrienol cyclase (delta) | 6-Geranylgeranyl-2-methylbenzene-1,4-diol → delta-Tocotrienol | chloroplast | - | Pren_g01012 | -
tocotrienol methyltransferase (delta) | S-Adenosyl-L-methionine + delta-Tocotrienol → S-Adenosyl-L-homocysteine + beta-Tocotrienol | chloroplast | - | Pren_g05974 or Pren_g01692 or Pren_g01692 | -
octaprenyl pyrophosphate synthase | trans,trans-Farnesyl diphosphate + 5 Isopentenyl diphosphate → 5 H+ + all-trans-Octaprenyl diphosphate + 5 Diphosphate | chloroplast | - | Pren_g10404 or Pren_g06303 or Pren_g02689 or Pren_g10404 or Pren_g06303 or Pren_g02689 or Pren_g10404 or Pren_g06303 or Pren_g02689 | -

Genes: Pren_g03305, Pren_g03032, Pren_g09815, Pren_g07554, Pren_g08022, Pren_g03349, Pren_g03297, Pren_g05524, Pren_g03089, Pren_g08688, Pren_g03796, Pren_g10404, Pren_g06303, Pren_g02689, Pren_g03161, Pren_g05974, Pren_g01692, Pren_g01012, Pren_g11345, Pren_g01000, Pren_g10799, Pren_g02883, Pren_g11586